Aliivibrio_sp_A23_bc67_testmultiplegenomes (TheMEMOLab/SalmonMicrobialGenomeAtlas_SMGA): Valine, leucine, and isoleucine metabolism
Organism: an organism or community that the file does not name
16 reactions and 16 genes.

reaction | equation | compartment | EC | gene rule | PMID
(R)-2,3-Dihydroxy-3-methylpentanoate:NADP+ oxidoreductase | (R)-2,3-Dihydroxy-3-methylpentanoate + NADP+ <=> (R)-3-Hydroxy-3-methyl-2-oxopentanoate + H+ + NADPH | cytosol | - | Aliivibrio_sp._A23_bc67__testmultiplegenomes.RAST.CDS.294 | -
dihydroxy-acid dehydratase (2,3-dihydroxy-3-methylbutanoate) | (R)-2,3-Dihydroxy-3-methylbutanoate => 3-methyl-2-oxobutanoate + H2O | cytosol | 4.2.1.9 | Aliivibrio_sp._A23_bc67__testmultiplegenomes.RAST.CDS.264 | -
3-methyl-2-oxobutanoate synthase | 3-Carboxy-3-hydroxy-4-methylpentanoate + CoA + H+ <=> 3-methyl-2-oxobutanoate + Acetyl-CoA + H2O | cytosol | - | Aliivibrio_sp._A23_bc67__testmultiplegenomes.RAST.CDS.2760 | -
Valine-pyruvate aminotransferase, reversible | Pyruvate + L-valine <=> 3-methyl-2-oxobutanoate + L-alanine | cytosol | 2.6.1.66 | Aliivibrio_sp._A23_bc67__testmultiplegenomes.RAST.CDS.233 | -
Dihydroxy-acid dehydratase (2,3-dihydroxy-3-methylpentanoate) | (R)-2,3-Dihydroxy-3-methylpentanoate => 3-methyl-2-oxopentanoate + H2O | cytosol | 4.2.1.9 | Aliivibrio_sp._A23_bc67__testmultiplegenomes.RAST.CDS.264 | -
3 hydroxyisobutyrate dehydrogenase | 3-hydroxy-2-methylpropanoate + NAD+ => 2-methyl-3-oxopropanoate + H+ + NADH | cytosol | - | Aliivibrio_sp._A23_bc67__testmultiplegenomes.RAST.CDS.981 or Aliivibrio_sp._A23_bc67__testmultiplegenomes.RAST.CDS.223 | -
(2R,3S)-3-methylmalate:NAD+ oxidoreductase | D-erythro-3-Methylmalate + NAD+ => 2-Oxobutanoate + CO2 + NADH | cytosol | - | Aliivibrio_sp._A23_bc67__testmultiplegenomes.RAST.CDS.2761 | -
(S)-2-Aceto-2-hydroxybutanoate pyruvate-lyase (carboxylating) | 2-Oxobutanoate + Hydroxy ethyl Thiamin diphosphate <=> (S)-2-Aceto-2-hydroxybutanoate + Thiamine diphosphate | cytosol | - | (Aliivibrio_sp._A23_bc67__testmultiplegenomes.RAST.CDS.541 or Aliivibrio_sp._A23_bc67__testmultiplegenomes.RAST.CDS.265) and (Aliivibrio_sp._A23_bc67__testmultiplegenomes.RAST.CDS.540 or Aliivibrio_sp._A23_bc67__testmultiplegenomes.RAST.CDS.266) | -
pyruvatethiamin diphosphate acetaldehydetransferase | H+ + Pyruvate + Thiamine diphosphate => CO2 + Hydroxy ethyl Thiamin diphosphate | cytosol | - | ((Aliivibrio_sp._A23_bc67__testmultiplegenomes.RAST.CDS.266 or Aliivibrio_sp._A23_bc67__testmultiplegenomes.RAST.CDS.540) and (Aliivibrio_sp._A23_bc67__testmultiplegenomes.RAST.CDS.265 or Aliivibrio_sp._A23_bc67__testmultiplegenomes.RAST.CDS.541)) or Aliivibrio_sp._A23_bc67__testmultiplegenomes.RAST.CDS.620 | -
Lipoamide synthase | S-Acetyldihydrolipoamide + Thiamine diphosphate => Hydroxy ethyl Thiamin diphosphate + lipoamide | cytosol | - | Aliivibrio_sp._A23_bc67__testmultiplegenomes.RAST.CDS.620 | -
3-isopropylmalate dehydrogenase (EC 1.1.1.85) | 3-Carboxy-2-hydroxy-4-methylpentanoate + NAD+ <=> 3-Carboxy-4-methyl-2-oxopentanoate + H+ + NADH | cytosol | - | Aliivibrio_sp._A23_bc67__testmultiplegenomes.RAST.CDS.2761 | -
3-isopropylmalate dehydratase | 3-Carboxy-2-hydroxy-4-methylpentanoate <=> 2-Isopropylmaleate + H2O | cytosol | 4.2.1.33 | Aliivibrio_sp._A23_bc67__testmultiplegenomes.RAST.CDS.2763 or (Aliivibrio_sp._A23_bc67__testmultiplegenomes.RAST.CDS.2762 and Aliivibrio_sp._A23_bc67__testmultiplegenomes.RAST.CDS.2763) or Aliivibrio_sp._A23_bc67__testmultiplegenomes.RAST.CDS.2762 | -
2-isopropylmalate hydratase | 2-Isopropylmaleate + H2O <=> 3-Carboxy-3-hydroxy-4-methylpentanoate | cytosol | 4.2.1.33 | Aliivibrio_sp._A23_bc67__testmultiplegenomes.RAST.CDS.2763 or (Aliivibrio_sp._A23_bc67__testmultiplegenomes.RAST.CDS.2763 and Aliivibrio_sp._A23_bc67__testmultiplegenomes.RAST.CDS.2762) or Aliivibrio_sp._A23_bc67__testmultiplegenomes.RAST.CDS.2762 | -
ketol-acid reductoisomerase (2,3-dihydroxy-3-methylbutanoate) | (R)-2,3-Dihydroxy-3-methylbutanoate + NADP+ <=> (S)-2-Acetolactate + H+ + NADPH | cytosol | 1.1.1.383, 1.1.1.86 | Aliivibrio_sp._A23_bc67__testmultiplegenomes.RAST.CDS.294 | -
ketol-acid reductoisomerase (2,3-dihydroxy-3-methylbutanoate) | (R)-2,3-Dihydroxy-3-methylbutanoate + NADP+ <=> 2-Oxo-3-hydroxyisovalerate + H+ + NADPH | cytosol | - | Aliivibrio_sp._A23_bc67__testmultiplegenomes.RAST.CDS.294 | -
2-Methylacetyl-CoA thiolase | 2-methylacetoacetyl-CoA(4-) + CoA => Acetyl-CoA + Propanoyl-CoA | cytosol | 2.3.1.16, 2.3.1.9 | Aliivibrio_sp._A23_bc67__testmultiplegenomes.RAST.CDS.980 or Aliivibrio_sp._A23_bc67__testmultiplegenomes.RAST.CDS.224 | -